# Cardiolipin Biosynthesis CL(18:4(6Z,9Z,12Z,15Z)/16:0/16:0/20:4(5Z,8Z,11Z,14Z)) (SMP0659603)

Organism: Rattus norvegicus
Category: Metabolite Pathway / Metabolic
Propagated by homology from SMP0219070

## Summary
Cardiolipin (CL) is an important component of the inner mitochondrial membrane where it constitutes about 20% of the total lipid composition. It is essential for the optimal function of numerous enzymes that are involved in mitochondrial energy metabolism (Wikipedia). Cardiolipin biosynthesis occurs mainly in the mitochondria, but there also exists an alternative synthesis route for CDP-diacylglycerol that takes place in the endoplasmic reticulum. This second route may supplement this pathway. All membrane-localized enzymes are coloured dark green in the image. First, dihydroxyacetone phosphate (or glycerone phosphate) from glycolysis is used by the cytosolic enzyme glycerol-3-phosphate dehydrogenase [NAD(+)] to synthesize sn-glycerol 3-phosphate. Second, the mitochondrial outer membrane enzyme glycerol-3-phosphate acyltransferase esterifies an acyl-group to the sn-1 position of sn-glycerol 3-phosphate to form 1-acyl-sn-glycerol 3-phosphate (lysophosphatidic acid or LPA). Third, the enzyme 1-acyl-sn-glycerol-3-phosphate acyltransferase converts LPA into phosphatidic acid (PA or 1,2-diacyl-sn-glycerol 3-phosphate) by esterifying an acyl-group to the sn-2 position of the glycerol backbone. PA is then transferred to the inner mitochondrial membrane to continue cardiolipin synthesis. Fourth, magnesium-dependent phosphatidate cytidylyltransferase catalyzes the conversion of PA into CDP-diacylglycerol. Fifth, CDP-diacylglycerol--glycerol-3-phosphate 3-phosphatidyltransferase synthesizes phosphatidylglycerophosphate (PGP). Sixth, phosphatidylglycerophosphatase and protein-tyrosine phosphatase dephosphorylates PGP to form phosphatidylglycerol (PG). Last, cardiolipin synthase catalyzes the synthesis of cardiolipin by transferring a phosphatidyl group from a second CDP-diacylglycerol to PG. It requires a divalent metal cation cofactor.

## References
PMID 15057822, PMID 22673903, PMID 15489334, PMID 15632090